Andres (Talon-Jost/SynCom): L-alanine biosynthesis I
Organism: an organism or community that the file does not name
4 reactions and 2 genes.

- 2-Oxoglutarate + L-Leucine <=> L-Glutamate + 4MOP in the cytosol. L-Leucine:2-oxoglutarate aminotransferase (EC 2.6.1.42), encoded by gnl_DSMZ_unitig_0_quiver_consensus_2555692_2554706.
- 2-Oxoglutarate + L-Valine <=> L-Glutamate + 3-Methyl-2-oxobutanoate in the cytosol. L-Valine:2-oxoglutarate aminotransferase (EC 2.6.1.42), encoded by gnl_DSMZ_unitig_0_quiver_consensus_2555692_2554706.
- 2-Oxoglutarate + L-Isoleucine <=> L-Glutamate + 3MOP in the cytosol. L-Isoleucine:2-oxoglutarate aminotransferase (EC 2.6.1.42), encoded by gnl_DSMZ_unitig_0_quiver_consensus_2555692_2554706.
- Pyruvate + L-Valine <=> L-Alanine + 3-Methyl-2-oxobutanoate in the cytosol. L-Valine:pyruvate aminotransferase (EC 2.6.1.66), encoded by gnl_DSMZ_unitig_0_quiver_consensus_6021498_6020371.

Genes: gnl_DSMZ_unitig_0_quiver_consensus_2555692_2554706, gnl_DSMZ_unitig_0_quiver_consensus_6021498_6020371